Drug metabolism - other enzymes in an organism or community that the file does not name
Subsystem of draftMeliloti (diCenzo-GC/Tn-Core), a genome-scale metabolic model of an organism or community that the file does not name. It holds 3 reactions and 6 genes.
The model file names no subsystems; reactions are grouped by the subsystem or pathway that their identifiers have in BiGG, VMH, KEGG or MetaCyc, so a group may be only a fragment of its pathway.

1. 5,6-dihydro-5-fluorouracil amidohydrolase, EC 3.5.2.2
   H2O + 5-Fluorodihydrouracil <=> H+ + 2-Fluoro-3-ureidopropionic acid  (cytosol)
   Genes: sma1952 or smc00047 or smb21600
   Note: PROTEIN_ASSOCIATION:(sma1952 or smc00047 or smb21600)

2. 5 fluorouridine monophosphate diphosphate phospho alpha D ribosyl transferase, EC 2.4.2.10
   PRPP + 5-FU <=> PPi + 5-Fluorouridine monophosphate  (cytosol)
   Genes: smc00554
   Note: PROTEIN_ASSOCIATION:smc00554

3. 5'-deoxy-5-fluorocytidine aminohydrolase, EC 3.5.4.5
   H+ + H2O + 5'-Deoxy-5-fluorocytidine <=> NH3 + Doxifluridine  (cytosol)
   Genes: smc02604 or smc03059
   Note: PROTEIN_ASSOCIATION:(smc02604 or smc03059)